SRR9275558.asm1 (Gibbons-Lab/2021_microbiome_course_data): genome-scale metabolic model of an organism or community that the file does not name
File SRR9275558.asm1.xml.gz in the GitHub repository Gibbons-Lab/2021_microbiome_course_data.
Description: This model was built with CarveMe version 1.5.1

The model has 2238 reactions, 1444 metabolites and 539 genes. Metabolites by compartment: cytosol 998, extracellular space 232, periplasm 214.
The model file names no subsystems; reactions are grouped by the subsystem or pathway that their identifiers have in BiGG, VMH, KEGG or MetaCyc, so a group may be only a fragment of its pathway.

Subsystems (reactions, genes):
- Exchange and demand reactions: 231, 0
- Transport, Inner Membrane: 199, 94
- Transport: 162, 104
- Alternate Carbon Metabolism: 106, 73
- Cofactor and Prosthetic Group Biosynthesis: 101, 71
- Glycerophospholipid metabolism: 94, 9
- Nucleotide Salvage Pathway: 84, 45
- Transport, Outer Membrane Porin: 73, 1
- PHAs Metabolism: 73, 1
- Fatty Acid Metabolism: 66, 12
- Cell Envelope Biosynthesis: 48, 21
- Transport, extracellular: 47, 29
- Reactions with no subsystem: 46, 29
- Inorganic Ion Transport and Metabolism: 44, 36
- Amino Acid Metabolism: 40, 24
- Membrane Lipid Metabolism: 34, 4
- Arginine and proline metabolism: 32, 20
- Cholesterol degradation: 29, 2
- Purine and Pyrimidine Biosynthesis: 28, 32
- Methionine Metabolism: 28, 19
- Glycolysis / Gluconeogenesis: 23, 25
- Tyrosine, Tryptophan, and Phenylalanine Metabolism: 22, 24
- Valine, leucine, and isoleucine metabolism: 19, 16
- Cofactor and Prosthetic Group Metabolism: 19, 16
- Transport, Outer Membrane: 18, 0
- Amino acids and related molecules: 18, 10
- Threonine and Lysine Metabolism: 16, 19
- Butanoate metabolism: 15, 9
- Histidine metabolism: 15, 13
- Pentose phosphate pathway: 14, 12
- Murein Recycling: 13, 7
- Cysteine Metabolism: 13, 12
- Pyruvate metabolism: 13, 14
- Citric Acid Cycle: 13, 16
- Nucleotide Metabolism: 13, 14
- Oxidative Phosphorylation: 13, 17
- Starch and sucrose metabolism: 13, 12
- Alternate Carbon and Nitrogen source, Amines and Polyamines Metabolism: 13, 3
- Folate Metabolism: 13, 13
- Purine metabolism: 12, 9
- ATP-driven transport: 12, 15
- Glycine and Serine Metabolism: 10, 15
- Xenobiotic tolerance: 10, 1
- Carbohydrates and related molecules: 9, 5
- Glycine, serine and threonine metabolism: 8, 8
- Polyprenyl Metabolism: 8, 3
- Metabolite Repair: 8, 1
- Nucleotides and nucleic acids: 8, 3
- Pentose and glucuronate interconversions: 7, 3
- Alanine and Aspartate Metabolism: 7, 12
- Secondary transporters: 7, 4
- Fatty acid activation: 7, 6
- Glutamate metabolism: 7, 13
- Transport, ABC system: 6, 9
- Fructose and mannose metabolism: 6, 5
- Transport of unknown mechanism: 6, 0
- Nitrogen metabolism: 6, 3
- Iron uptake and metabolism: 6, 2
- Lipid Metabolism: 6, 3
- Lysine metabolism: 5, 4
- Redox Metabolism: 5, 5
- Pyrimidine metabolism: 5, 4
- Folate biosynthesis: 5, 3
- Vitamins and Cofactor Biosynthesis: 5, 1
- Valine, leucine and isoleucine degradation: 5, 4
- Murein Biosynthesis: 5, 4
- Thiamine metabolism: 4, 2
- Methylglyoxal Metabolism: 4, 7
- Aromatic Compound degradation: 4, 2
- Transport, solvent extrusion: 4, 2
- Glyoxylate and dicarboxylate metabolism: 4, 4
- Glyoxylate Metabolism: 4, 3
- Sterol Biosynthesis: 4, 1
- Fatty acid synthesis: 4, 1
- Xylan Metabolism: 4, 2
- Anaplerotic Reactions: 4, 5
- Central Metabolism: 3, 3
- Alanine, aspartate and glutamate metabolism: 3, 2
- Amino acid metabolism: Valine, Leucine and Isoleucine biosynthesis: 3, 3
- Lysine biosynthesis: 3, 3
- Nucleotides: 3, 1
- Purine metabolism (De novo): 3, 4
- Stickland Reaction: 3, 2
- Tryptophan metabolism: 3, 5
- Nicotinate and nicotinamide metabolism: 3, 2
- NAD Metabolism: 3, 2
- Lipids: 3, 1
- Fatty Acid Degradation: 3, 7
- Phosphate and sulfur: 3, 0
- PEP-dependent transporter: 3, 2
- Galactose metabolism: 3, 2
- Carbohydrate Metabolism: 3, 1
- Cell Wall/Membrane/Envelope Metabolism: 3, 2
- Ubiquinone and other terpenoid-quinone biosynthesis: 2, 0
- Riboflavin metabolism: 2, 2
- Selenoamino acid metabolism: 2, 2
- Glycerolipid metabolism: 2, 6
- Lysine degradation: 2, 0
- Other Amino Acid Metabolism: 2, 4
- One carbon pool by folate: 2, 1
- Pyrimidine catabolism: 2, 2
- Cholesterol metabolism: 2, 2
- Glucan Metabolism: 2, 2
- Mannan Metabolism: 2, 0
- Terpenoid backbone biosynthesis: 2, 1
- Inositol phosphate metabolism: 2, 1
- Propanoate metabolism: 2, 2
- Mannitol Metabolism: 2, 1
- Sulfur metabolism: 2, 0
- Channel-type facilitator: 2, 1
- Biomass and maintenance functions: 2, 1
- Vitamin B6 metabolism: 2, 1
- TCA cycle: 2, 3
- Gluconeogenesis: 2, 1
- Phosphonate and phosphate metabolism: 2, 1
- Inorganic polyphosphates metabolism: 2, 1
- Aminosugar metabolism: 2, 2
- Pantothenate and CoA biosynthesis: 1, 0
- Urea cycle and metabolism of amino groups: 1, 1
- Aromatic Acid Breakdown: 1, 1
- Aminosugars metabolism: 1, 1
- Alternate Carbon, Butanediol Metabolism: 1, 1
- Pyruvate Met: 1, 1
- aminophosphonate metabolism: 1, 0
- Coenzymes and prosthetic groups: 1, 1
- Amino acid metabolism: Cysteine and Methionine metabolism: 1, 1
- IMP Biosynthesis: 1, 2
- Ubiquinone Biosynthesis: 1, 0
- Phenylalanine, tyrosine and tryptophan biosynthesis: 1, 2
- beta-Alanine metabolism: 1, 1
- Cofactor and Prosthetic Group Biosynthesis, Pantothenate and CoA Biosynthesis: 1, 1
- Alternate Carbon and Nitrogen source, Dipeptide Metabolism: 1, 1
- Cell Envelope Biosynthesis, Cellulose Metabolism: 1, 1
- Carbon metabolism: 1, 0
- Alternate Carbon and Nitrogen source, Ectoine Metabolism: 1, 1
- Alternate Carbon, Ascorbate and Aldarate Metabolism: 1, 1
- Alternate Carbon and Nitrogen source, D Amino acids Metabolism: 1, 0
- Methionine Salvage: 1, 0
- Membrane bioenergetics: 1, 0
- Energy Production and Conversion: 1, 1
- Glutathione metabolism: 1, 1
- Phenylacetyl-CoA pathway: 1, 1
- Sulfite metabolism: 1, 0
- Aromatic Compounds Degradation, Toluene Pathway: 1, 0
- Energy Metabolism: 1, 0
- Citrate cycle (TCA cycle): 1, 1
- Fatty acid elongation: 1, 1
- L-alpha-aminoadipic acid (L-AAA) biosynthesis: 1, 0
- Laminarine Metabolism: 1, 2
- Alternate Carbon: 1, 1
- Other: 1, 0
- NO3 transport: 1, 0
- Nitrite metabolism: 1, 1
- ORN transport: 1, 1
- Phenylalanine metabolism: 1, 0
- Aromatic Compounds Degradation, Phenylacetyl CoA Catabolom: 1, 0
- Pyruvate metabolism/TCA Reactions: 1, 1
- Calvin cycle/Pentose phosphate pathway: 1, 1
- Translation: 1, 2
- Raffinose Metabolism: 1, 1
- Alternate Carbon source: 1, 1
- Oxidoreduction of electron transfer metabolites: 1, 1
- Thiamin Biosynthesis: 1, 1
- Peptidoglycan Metabolism: 1, 1

Biomass reaction Biomass reaction: 0.000223 10-Formyltetrahydrofolate + 0.513689 L-Alanine + 0.000223 S-Adenosyl-L-methionine + 0.295792 L-Arginine + 0.241055 L-Asparagine + 0.241055 L-Aspartate + 54.1248 ATP + 0.005205 Calcium + 0.005205 Chloride + 0.000576 Coenzyme A + 0.0001 Co2+ + 0.133508 CTP + 0.000709 Copper + 0.09158 L-Cysteine + 0.026166 DATP + 0.027017 DCTP + 0.027017 DGTP + 0.026166 DTTP + 0.000223 Flavin adenine dinucleotide oxidized + 0.006715 Fe2+ + 0.007808 Iron (Fe3+) + 0.26316 L-Glutamine + 0.26316 L-Glutamate + 0.612638 Glycine + 0.215096 GTP + 48.6015 H2O + 0.094738 L-Histidine + 0.290529 L-Isoleucine + 0.195193 Potassium + 0.450531 L-Leucine + 0.343161 L-Lysine + 0.153686 L-Methionine + 0.008675 Magnesium + 0.000223 5,10-Methylenetetrahydrofolate + 0.000691 Manganese + 0.0001 Menaquinol 8 + 0.001831 Nicotinamide adenine dinucleotide + 0.000447 Nicotinamide adenine dinucleotide phosphate + 0.185265 L-Phenylalanine + 0.221055 L-Proline + 0.000223 Pyridoxal 5'-phosphate + 0.000223 Riboflavin C17H20N4O6 + 0.215792 L-Serine + 0.004338 Sulfate + 0.000223 5,6,7,8-Tetrahydrofolate + 0.000223 Thiamine diphosphate + 0.253687 L-Threonine + 0.056843 L-Tryptophan + 0.137896 L-Tyrosine + 0.1 Undecaprenyl-diphospho-N-acetylmuramoyl-(N-acetylglucosamine)-L-ala-D-glu-meso-2,6-diaminopimeloyl-D-ala-D-ala + 0.144104 UTP + 0.423162 L-Valine + 0.000341 Zinc => 53.95 ADP + 53.95 H+ + 53.9457 Phosphate + 0.773903 Diphosphate